# Fatty acid metabolism - Candidatus Nitrosopumilus sediminis
KEGG pathway nir01212
Organism: Candidatus Nitrosopumilus sediminis (Prokaryotes > Archaea > Nitrososphaerota > Nitrosopumilus)
Genes are placed on KEGG's reference pathway by orthology. The organism may not use every step.
Class: Pathway map

Reactions:
- Acetoacetyl-[acp] => (3R)-3-Hydroxybutanoyl-[acyl-carrier protein]. (3R)-3-Hydroxybutanoyl-[acyl-carrier protein] + NADP+ <=> Acetoacetyl-[acp] + NADPH + H+ (R04533, EC 1.1.1.100). Catalysed by 3-oxoacyl-[acyl-carrier protein] reductase: NSED_00335.
- 3-Oxohexanoyl-[acp] => (3R)-3-Hydroxyhexanoyl-[acyl-carrier protein]. (3R)-3-Hydroxyhexanoyl-[acyl-carrier protein] + NADP+ <=> 3-Oxohexanoyl-[acp] + NADPH + H+ (R04953, EC 1.1.1.100). Catalysed by 3-oxoacyl-[acyl-carrier protein] reductase: NSED_00335.
- 3-Oxooctanoyl-[acp] => (3R)-3-Hydroxyoctanoyl-[acyl-carrier protein]. (3R)-3-Hydroxyoctanoyl-[acyl-carrier protein] + NADP+ <=> 3-Oxooctanoyl-[acp] + NADPH + H+ (R04536, EC 1.1.1.100). Catalysed by 3-oxoacyl-[acyl-carrier protein] reductase: NSED_00335.
- 3-Oxodecanoyl-[acp] => (3R)-3-Hydroxydecanoyl-[acyl-carrier protein]. (3R)-3-Hydroxydecanoyl-[acyl-carrier protein] + NADP+ <=> 3-Oxodecanoyl-[acp] + NADPH (R04534, EC 1.1.1.100). Catalysed by 3-oxoacyl-[acyl-carrier protein] reductase: NSED_00335.
- 3-Oxododecanoyl-[acp] => (3R)-3-Hydroxydodecanoyl-[acyl-carrier protein]. (3R)-3-Hydroxydodecanoyl-[acyl-carrier protein] + NADP+ <=> 3-Oxododecanoyl-[acp] + NADPH + H+ (R04964, EC 1.1.1.100). Catalysed by 3-oxoacyl-[acyl-carrier protein] reductase: NSED_00335.
- 3-Oxotetradecanoyl-[acp] => (3R)-3-Hydroxytetradecanoyl-[acyl-carrier protein]. (3R)-3-Hydroxytetradecanoyl-[acyl-carrier protein] + NADP+ <=> 3-Oxotetradecanoyl-[acp] + NADPH + H+ (R04566, EC 1.1.1.100). Catalysed by 3-oxoacyl-[acyl-carrier protein] reductase: NSED_00335.
- 3-Oxohexadecanoyl-[acp] => (3R)-3-Hydroxypalmitoyl-[acyl-carrier protein]. (3R)-3-Hydroxypalmitoyl-[acyl-carrier protein] + NADP+ <=> 3-Oxohexadecanoyl-[acp] + NADPH + H+ (R04543, EC 1.1.1.100). Catalysed by 3-oxoacyl-[acyl-carrier protein] reductase: NSED_00335.
- 3-Oxohexanoyl-CoA <=> Butanoyl-CoA + Acetyl-CoA. Acetyl-CoA + Butanoyl-CoA <=> CoA + 3-Oxohexanoyl-CoA (R01177, EC 2.3.1.9). Catalysed by acetyl-CoA C-acetyltransferase: NSED_04630, NSED_08890.
- Acetoacetyl-CoA <=> Acetyl-CoA. 2 Acetyl-CoA <=> CoA + Acetoacetyl-CoA (R00238, EC 2.3.1.9). Catalysed by acetyl-CoA C-acetyltransferase: NSED_04630, NSED_08890.
- 3-Oxostearoyl-[acp] => (3R)-3-Hydroxyoctadecanoyl-[acyl-carrier protein]. 3-Oxostearoyl-[acp] + NADPH + H+ <=> (3R)-3-Hydroxyoctadecanoyl-[acyl-carrier protein] + NADP+ (R07763, EC 1.1.1.100). Catalysed by 3-oxoacyl-[acyl-carrier protein] reductase: NSED_00335.
